Reactions with no subsystem in Veillonella atypica (metagenomic species pangenome msp_0884) (part 1 of 3)
Subsystem of Gut microbiome atlas model msp_0884, a genome-scale metabolic model of Veillonella atypica (metagenomic species pangenome msp_0884). It holds 450 reactions.

- Phosphate + PPi -> H2O + Triphosphate in the cytosol. Triphosphate phosphohydrolase (EC 3.6.1.25, 3.6.1.1), no gene assigned.
- ADP + H+ + Triphosphate -> ATP + PPi in the cytosol. ATP:polyphosphate phosphotransferase (EC 2.7.4.1), no gene assigned.
- AMP + H+ + Triphosphate <-> ADP + PPi in the cytosol. adenylate kinase (Inorganic triphosphate) (EC 2.7.4.3), no gene assigned.
- H2O + Adenosine 3-5-bisphosphate -> Phosphate + AMP + H+ in the cytosol. Adenosine 3',5'-bisphosphate 3'(2')-phosphohydrolase (EC 3.1.3.7), no gene assigned.
- NH3 + S-Inosyl-L-homocysteine -> H2O + S-Adenosyl-homocysteine + H+ in the cytosol. S-Adenosyl-L-homocysteine aminohydrolase (EC 3.5.4.28), no gene assigned.
- 2 S-Adenosyl-L-methionine + 2 H+ + Uroporphyrin III <-> 2 S-Adenosyl-homocysteine + Sirohydrochlorin in the cytosol. S-Adenosyl-L-methionine:uroporphyrin-III C-methyltransferase (EC 2.1.1.107), no gene assigned.
- S-Adenosyl-L-methionine + Cobalt-precorrin 2 <-> S-Adenosyl-homocysteine + H+ + Cobalt-precorrin 3 in the cytosol. S-adenosyl-L-methionine:cobalt-factor-II C20-methyltransferase (EC 2.1.1.151), no gene assigned.
- 2 S-Adenosyl-L-methionine + Cobalt-precorrin 6B <-> CO2 + 2 S-Adenosyl-homocysteine + H+ + Cobalt-precorrin 8 in the cytosol. precorrin-6Y C5,15-methyltransferase (decarboxylating) (EC 2.1.1.132), no gene assigned.
- 2 S-Adenosyl-L-methionine + UroporphyrinogenIII <-> 2 S-Adenosyl-homocysteine + 4 H+ + Sirohydrochlorin in the cytosol. uroporphyrinogen methyltransferase (EC 2.1.1.107), no gene assigned.
- Fe2+ + Sirohydrochlorin <-> 2 H+ + Siroheme in the cytosol. sirohydrochlorin ferrochelatase, no gene assigned.
- 54.613 H2O + 59.98 ATP + 0.001787 NAD + 4.5e-05 NADH + 0.000335 NADPH + 0.000112 NADP + 0.000168 CoA + 0.01128 NH3 + 0.000223 FAD + 0.000223 Pyridoxal phosphate + 0.000223 S-Adenosyl-L-methionine + 0.000279 Acetyl-CoA + 0.2557 L-Glutamate + 0.000223 Heme + 0.003008 Mn2+ + 0.5953 Glycine + 0.003008 Zn2+ + 0.4991 L-Alanine + 0.2091 GTP + 0.3334 L-Lysine + 0.2342 L-Aspartate + 0.000223 GSH + 0.00376 Sulfate + 0.2874 L-Arginine + 0.1298 CTP + 0.2557 L-Glutamine + 0.2097 L-Serine + 0.000223 TPP + 0.003008 Cu2+ + 0.1493 L-Methionine + 0.1401 UTP + 0.004512 Ca2+ + 0.05523 L-Tryptophan + 0.18 L-Phenylalanine + 0.134 L-Tyrosine + 3.1e-05 Malonyl-CoA + 9.8e-05 Succinyl-CoA + 0.08899 L-Cysteine + 0.000223 Tetrahydrofolate + 0.004512 Cl- + 0.4378 L-Leucine + 0.02481 dATP + 0.03327 Putrescine + 0.0921 L-Histidine + 0.000223 5-10-Methylenetetrahydrofolate + 0.2148 L-Proline + 0.2342 L-Asparagine + 0.003008 Co2+ + 0.4119 L-Valine + 0.2465 L-Threonine + 0.000223 10-Formyltetrahydrofolate + 0.000223 Chorismate + 0.000223 Riboflavin + 0.02561 dGTP + 0.007519 Mg + 0.006744 Spermidine + 0.2823 L-Isoleucine + 0.000223 5-Methyltetrahydrofolate + 0.02561 dCTP + 0.02481 TTP + 0.000223 Siroheme + 5.5e-05 Bactoprenyl diphosphate + 0.006767 Fe2+ + 0.006767 fe3 + 0.001345 two linked disacharide tripeptide murein units (uncrosslinked, middle of chain) + 0.000605 two disacharide linked murein units, tripeptide crosslinked tetrapeptide (A2pm->D-ala) (middle of chain) + 0.005381 two linked disacharide tetrapeptide murein units (uncrosslinked, middle of chain) + 0.005448 two disacharide linked murein units, tetrapeptide corsslinked tetrapeptide (A2pm->D-ala) (middle of chain) + 0.000673 three disacharide linked murein units (tetrapeptide crosslinked tetrapeptide (A2pm->D-ala) & tetrapeptide corsslinked tetrapeptide (A2pm->D-ala)) (middle of chain) -> 59.81 ADP + 58.8062 Phosphate + 0.7498 PPi + 59.81 H+ + Biomass in the cytosol. Biomass_Bacteria, no gene assigned.
- H2O + Acetamide -> NH3 + Acetate in the cytosol. Acetamide amidohydrolase (EC 3.5.1.4), no gene assigned.
- Acetyl-CoA + Citrate <-> Acetate + (3S)-Citryl-CoA in the cytosol. Acetyl-CoA:citrate CoA-transferase (EC 2.8.3.10), no gene assigned.
- Selenocysteine + O-Acetylhomoserine <-> Acetate + H+ + Selenocystathionine in the cytosol. O-Acetylhomoserine succinate-lyase (adding cysteine) (EC 2.5.1.48), no gene assigned.
- H2O + Selenocystathionine <-> NH3 + 2-Oxobutyrate + Selenocysteine in the cytosol. Selenocystathionine Lysteine-lyase (deaminating) (EC 4.4.1.1), no gene assigned.
- 2-Oxobutyrate + 2-Hydroxyethyl-ThPP -> TPP + 2-Aceto-2-hydroxybutanoate in the cytosol. (S)-2-Aceto-2-hydroxybutanoate pyruvate-lyase (carboxylating) (EC 2.2.1.6), no gene assigned.
- TPP + ALCTT <-> Pyruvate + 2-Hydroxyethyl-ThPP in the cytosol. 2-Acetolactate pyruvate-lyase (carboxylating) (EC 2.2.1.6), no gene assigned.
- H2O + Cystathionine <-> NH3 + Pyruvate + Homocysteine in the cytosol. Cystathionine L-homocysteine-lyase (deaminating) (EC 4.4.1.8), no gene assigned.
- CoA + Pyruvate + Oxidizedferredoxin -> CO2 + Acetyl-CoA + H+ + Reducedferredoxin in the cytosol. rxn05938 (EC 1.2.7.1), no gene assigned.
- Acetyl-CoA + Maltose -> CoA + Acetyl-maltose in the cytosol. Acetyl-CoA:maltose O-acetyltransferase (EC 2.3.1.79), no gene assigned.
- Acetyl-CoA + Bekanamycin -> CoA + H+ + N6'-Acetylkanamycin-B in the cytosol. Acetyl-CoA:kanamycin-B N6'-acetyltransferase (EC 2.3.1.82), no gene assigned.
- Acetyl-CoA + Chloramphenicol -> CoA + Chloramphenicol 3-acetate in the cytosol. Acetyl-CoA:chloramphenicol O3-acetyltransferase (EC 2.3.1.28), no gene assigned.
- Acetyl-CoA + beta-D-Galactoside -> CoA + 6-Acetyl-beta-D-galactoside in the cytosol. Acyl-CoA:beta-D-galactoside 6-acetyltransferase (EC 2.3.1.18), no gene assigned.
- Acetyl-CoA + D-Glucose -> CoA + 6-Acetyl-D-glucose in the cytosol. D-glucose O-acetyltransferase (EC 2.3.1.79), no gene assigned.
- Acetyl-CoA + Histone-L-lysine -> CoA + Acetylhistone in the cytosol. Acetyl-CoA:histone acetyltransferase (EC 2.3.1.48), no gene assigned.
- Acetyl-CoA + Phosphinothricin <-> CoA + N-Acetylphinothricin in the cytosol. acetyl-CoA:phosphinothricin N-acetyltransferase (EC 2.3.1.183), no gene assigned.
- 2 L-Glutamate + Oxidizedferredoxin <-> 2-Oxoglutarate + L-Glutamine + 2 H+ + Reducedferredoxin in the cytosol. L-Glutamate:ferredoxin oxidoreductase (transaminating) (EC 1.4.7.1), no gene assigned.
- 2-Oxoglutarate + 4-Hydroxy-L-glutamate <-> L-Glutamate + 4-Hydroxy-2-oxoglutarate in the cytosol. 4-Hydroxy-L-glutamate:2-oxoglutarate aminotransferase (EC 2.6.1.23, 2.6.1.1), no gene assigned.
- ATP + L-Glutamate + 10-Formyltetrahydrofolate -> ADP + Phosphate + H+ + 10-Formyl-THF-L-glutamate in the cytosol. 10-Formyltetrahydrofolate:L-glutamate ligase (ADP-forming) (EC 6.3.2.12, 6.3.2.17), no gene assigned.
- ATP + L-Glutamate + 10-Formyl-THF-L-glutamate -> ADP + Phosphate + H+ + 10-Formyl-THF-polyglutamate in the cytosol. 10-Formyltetrahydrofolyl L-glutamate:L-glutamate gamma-ligase (EC 6.3.2.17), no gene assigned.
- L-Glutamate + Aromatic oxo acid -> 2-Oxoglutarate + 3 H+ + Aromatic amino acid in the cytosol. Aromatic-amino-acid:2-oxoglutarate aminotransferase (EC 2.6.1.57), no gene assigned.
- CO2 + H+ + Succinyl-CoA + Reducedferredoxin <-> CoA + 2-Oxoglutarate + Oxidizedferredoxin in the cytosol. 2-oxoglutarate synthase (rev) (EC 1.2.7.3), no gene assigned.
- 2-Oxoglutarate + D-Lysine <-> L-Glutamate + 2-Oxo-6-aminocaproate in the cytosol. D-Lysine:2-oxoglutarate aminotransferase (EC 2.6.1.21), no gene assigned.
- NADP + H+ + Reducedferredoxin <-> NADPH + Oxidizedferredoxin in the cytosol. Ferredoxin:NADP+ oxidoreductase (EC 1.18.1.2), no gene assigned.
- CoA + 2-Oxobutyrate + Oxidizedferredoxin <-> CO2 + H+ + Propionyl-CoA + Reducedferredoxin in the cytosol. 2-oxobutanoate:ferredoxin 2-oxidoreductase (CoA-propionylating) (EC 1.2.7.1, 1.2.7.2), no gene assigned.
- Pyruvate + H+ + Protein N-pros-phosphohistidine -> Phosphoenolpyruvate + Protein histidine in the cytosol. Phosphoenolpyruvate:protein-L-histidine N-pros-phosphotransferase (EC 2.7.3.9), no gene assigned.
- Phosphoenolpyruvate + CDP -> Pyruvate + CTP in the cytosol. CTP:pyruvate O2-phosphotransferase (EC 2.7.1.40), no gene assigned.
- CoA + Pyruvate + FMN + H+ -> CO2 + Acetyl-CoA + FMNH2 in the cytosol. PDH2 (EC 1.2.7.1), no gene assigned.
- 5-10-Methylenetetrahydrofolate + dUMP + FMNH2 <-> FMN + Tetrahydrofolate + dTMP in the cytosol. TMDSf (EC 2.1.1.45), no gene assigned.
- NAD + Tetrahydrofolate -> NADH + 3 H+ + Folate in the cytosol. 5,6,7,8-Tetrahydrofolate:NAD+ oxidoreductase (EC 1.5.1.3), no gene assigned.
- NADP + Tetrahydrofolate -> NADPH + 3 H+ + Folate in the cytosol. 5,6,7,8-Tetrahydrofolate:NADP+ oxidoreductase (EC 1.5.1.3), no gene assigned.
- Pyruvate + dCTP <-> Phosphoenolpyruvate + dCDP in the cytosol. rxn90004 (EC 2.7.1.40), no gene assigned.
- UDP + Phosphoenolpyruvate -> Pyruvate + UTP in the cytosol. UTP:pyruvate O2-phosphotransferase (EC 2.7.1.40), no gene assigned.
- Pyruvate + TTP <-> Phosphoenolpyruvate + dTDP in the cytosol. rxn90005 (EC 2.7.1.40), no gene assigned.
- Phosphoenolpyruvate + IDP -> Pyruvate + ITP in the cytosol. ITP:pyruvate O2-phosphotransferase (EC 2.7.1.40), no gene assigned.
- ITP + D-fructose-6-phosphate -> IDP + D-fructose-1,6-bisphosphate in the cytosol. ITP:D-fructose-6-phosphate 1-phosphotransferase (EC 2.7.1.11), no gene assigned.
- AMP + ITP <-> ADP + IDP in the cytosol. adentylate kinase (ITP) (EC 2.7.4.3), no gene assigned.
- ITP + Sedoheptulose7-phosphate -> IDP + Sedoheptulose 1,7-bisphosphate in the cytosol. ITP:Sedoheptulose 7-phosphate 1-phosphotransferase (EC 2.7.1.11), no gene assigned.
- UTP + D-fructose-6-phosphate -> UDP + D-fructose-1,6-bisphosphate in the cytosol. UTP:D-fructose-6-phosphate 1-phosphotransferase (EC 2.7.1.11), no gene assigned.
- UTP + Sedoheptulose7-phosphate -> UDP + Sedoheptulose 1,7-bisphosphate in the cytosol. UTP:Sedoheptulose 7-phosphate 1-phosphotransferase (EC 2.7.1.11), no gene assigned.
- UTP + N-Acetyl-D-glucosamine1-phosphate <-> PPi + UDP-N-acetyl-D-galactosamine in the cytosol. UDP-N-acetylglucosamine diphosphorylase (EC 2.7.7.23), no gene assigned.
- H2O + UDP-N-acetyl-D-galactosamine -> UMP + N-Acetyl-D-galactosamine 1-phosphate in the cytosol. UDP-N-acetyl-D-galactosamine pyrophosphohydrolase (periplasm) (EC 3.6.1.45), no gene assigned.
- Undecaprenylphosphate + UDP-N-acetylmuramoyl-L-alanyl-D-glutamyl-L-lysyl-D-alanyl-D-alanine <-> UMP + N-acetylmuramoyl-L-alanyl-D-glutamyl-L-lysyl-D-alanyl-D-alanine-diphosphoundecaprenol in the cytosol. UDPMurAc(oyl-L-Ala-D-gamma-Glu-L-Lys-D-Ala-D-Ala):undecaprenyl- (EC 2.7.8.13), no gene assigned.
- UDP-N-acetylglucosamine + N-acetylmuramoyl-L-alanyl-D-glutamyl-L-lysyl-D-alanyl-D-alanine-diphosphoundecaprenol <-> UDP + Undecaprenyl-diphospho-N-acetylmuramoyl-(N-acetylglucosamine)-L-alanyl-D-glutamyl-L-lysyl-D-alanyl-D-alanine in the cytosol. UDP-N-acetylglucosamine-N-acetylmuramyl-(pentapeptide)pyrophosphoryl-undecaprenol N-acetylglucosamine transferase (EC 2.4.1.227), no gene assigned.
- ATP + NH3 + Undecaprenyl-diphospho-N-acetylmuramoyl-(N-acetylglucosamine)-L-alanyl-D-glutamyl-L-lysyl-D-alanyl-D-alanine -> ADP + Phosphate + H+ + Undecaprenyl-diphospho-N-acetylmuramoyl-(N-acetylglucosamine)-L-alanyl-D-glutaminyl-L-lysyl-D-alanyl-D-alanine in the cytosol. Undecaprenyl-diphospho-N-acetylmuramoyl-(N-acetylglucosamine)- (EC 6.3.1.2), no gene assigned.
- CTP + D-fructose-6-phosphate -> CDP + D-fructose-1,6-bisphosphate in the cytosol. CTP:D-fructose-6-phosphate 1-phosphotransferase (EC 2.7.1.11), no gene assigned.
- CTP + Sedoheptulose7-phosphate -> CDP + Sedoheptulose 1,7-bisphosphate in the cytosol. CTP:Sedoheptulose 7-phosphate 1-phosphotransferase (EC 2.7.1.11), no gene assigned.
- CTP + N-Acylneuraminate -> PPi + CMP-N-acylneuraminate in the cytosol. CTP:N-acylneuraminate cytidylyltransferase (EC 2.7.7.43), no gene assigned.
- CTP + 1,2-didodecanoyl-sn-glycerol 3-phosphate <-> PPi + CDP-1,2-didodecanoylglycerol in the cytosol. CDP-diacylglycerol synthetase (n-C12:0) (EC 2.7.7.41), no gene assigned.
- L-Serine + CDP-1,2-didodecanoylglycerol -> CMP + H+ + phosphatidylserine didodecanoyl in the cytosol. Phosphatidylserine syntase (n-C12:0) (EC 2.7.8.8), no gene assigned.
- 2 H+ + phosphatidylserine didodecanoyl <-> CO2 + phosphatidylethanolamine didodecanoyl in the cytosol. Phosphatidylserine decarboxylase (n-C12:0) (EC 4.1.1.65), no gene assigned.
- CTP + 1,2-ditetradecanoyl-sn-glycerol 3-phosphate <-> PPi + CDP-1,2-ditetradecanoylglycerol in the cytosol. CDP-diacylglycerol synthetase (n-C14:0) (EC 2.7.7.41), no gene assigned.
- L-Serine + CDP-1,2-ditetradecanoylglycerol -> CMP + H+ + phosphatidylserine ditetradecanoyl in the cytosol. Phosphatidylserine syntase (n-C14:0) (EC 2.7.8.8), no gene assigned.
- 2 H+ + phosphatidylserine ditetradecanoyl <-> CO2 + phosphatidylethanolamine ditetradecanoyl in the cytosol. Phosphatidylserine decarboxylase (n-C14:0) (EC 4.1.1.65), no gene assigned.
- CTP + 1,2-ditetradec-7-enoyl-sn-glycerol 3-phosphate <-> PPi + CDP-1,2-ditetradec-7-enoylglycerol in the cytosol. CDP-diacylglycerol synthetase (n-C14:1) (EC 2.7.7.41), no gene assigned.
- L-Serine + CDP-1,2-ditetradec-7-enoylglycerol -> CMP + H+ + phosphatidylserine ditetradec-7-enoyl in the cytosol. Phosphatidylserine syntase (n-C14:1) (EC 2.7.8.8), no gene assigned.
- 2 H+ + phosphatidylserine ditetradec-7-enoyl <-> CO2 + phosphatidylethanolamine ditetradec-7-enoyl in the cytosol. Phosphatidylserine decarboxylase (n-C14:1) (EC 4.1.1.65), no gene assigned.
- CTP + 1,2-dihexadecanoyl-sn-glycerol 3-phosphate <-> PPi + CDP-1,2-dihexadecanoylglycerol in the cytosol. CDP-diacylglycerol synthetase (n-C16:0) (EC 2.7.7.41), no gene assigned.
- L-Serine + CDP-1,2-dihexadecanoylglycerol -> CMP + H+ + phosphatidylserine dihexadecanoyl in the cytosol. Phosphatidylserine syntase (n-C16:0) (EC 2.7.8.8), no gene assigned.
- 2 H+ + phosphatidylserine dihexadecanoyl <-> CO2 + phosphatidylethanolamine dihexadecanoyl in the cytosol. Phosphatidylserine decarboxylase (n-C16:0) (EC 4.1.1.65), no gene assigned.
- CTP + 1,2-dihexadec-9-enoyl-sn-glycerol 3-phosphate <-> PPi + CDP-1,2-dihexadec-9-enoylglycerol in the cytosol. CDP-diacylglycerol synthetase (n-C16:1) (EC 2.7.7.41), no gene assigned.
- L-Serine + CDP-1,2-dihexadec-9-enoylglycerol -> CMP + H+ + phosphatidylserine dihexadec-9-enoyl in the cytosol. Phosphatidylserine syntase (n-C16:1) (EC 2.7.8.8), no gene assigned.
- 2 H+ + phosphatidylserine dihexadec-9-enoyl <-> CO2 + phosphatidylethanolamine dihexadec-9enoyl in the cytosol. Phosphatidylserine decarboxylase (n-C16:1) (EC 4.1.1.65), no gene assigned.
- 2 S-Adenosyl-L-methionine + phosphatidylethanolamine dihexadec-9enoyl -> 2 S-Adenosyl-homocysteine + 3 H+ + cyclopropane phosphatidylethanolamine dihexadec-9,10-cyclo-anoyl in the cytosol. cyclopropane fatty acid synthase (Phosphatidylethanolamine, n-C16:0) (EC 2.1.1.79), no gene assigned.
- CTP + 1,2-dioctadecanoyl-sn-glycerol 3-phosphate <-> PPi + CDP-1,2-dioctadecanoylglycerol in the cytosol. CDP-diacylglycerol synthetase (n-C18:0) (EC 2.7.7.41), no gene assigned.
- L-Serine + CDP-1,2-dioctadecanoylglycerol -> CMP + H+ + phosphatidylserine dioctadecanoyl in the cytosol. Phosphatidylserine syntase (n-C18:0) (EC 2.7.8.8), no gene assigned.
- 2 H+ + phosphatidylserine dioctadecanoyl <-> CO2 + phosphatidylethanolamine dioctadecanoyl in the cytosol. Phosphatidylserine decarboxylase (n-C18:0) (EC 4.1.1.65), no gene assigned.
- CTP + 1,2-dioctadec-11-enoyl-sn-glycerol 3-phosphate <-> PPi + CDP-1,2-dioctadec-11-enoylglycerol in the cytosol. CDP-diacylglycerol synthetase (n-C18:1) (EC 2.7.7.41), no gene assigned.
- L-Serine + CDP-1,2-dioctadec-11-enoylglycerol -> CMP + H+ + phosphatidylserine dioctadec-11-enoyl in the cytosol. Phosphatidylserine syntase (n-C18:1) (EC 2.7.8.8), no gene assigned.
- 2 H+ + phosphatidylserine dioctadec-11-enoyl <-> CO2 + phosphatidylethanolamine dioctadec-11-enoyl in the cytosol. Phosphatidylserine decarboxylase (n-C18:1) (EC 4.1.1.65), no gene assigned.
- 2 S-Adenosyl-L-methionine + phosphatidylethanolamine dioctadec-11-enoyl -> 2 S-Adenosyl-homocysteine + 3 H+ + cyclopropane phosphatidylethanolamine dioctadec-11,12-cyclo-anoyl in the cytosol. cyclopropane fatty acid synthase (Phosphatidylethanolamine, n-C18:0) (EC 2.1.1.79), no gene assigned.
- CTP + flavodoxin (reduced) <-> H2O + dCTP + flavodoxin (oxidized) in the cytosol. ribonucleoside-triphosphate reductase (CTP) (flavodoxin), no gene assigned.
- NADPH + H+ + flavodoxin (oxidized) <-> NADP + flavodoxin (reduced) in the cytosol. flavodoxin reductase (NADPH) (EC 1.18.1.2), no gene assigned.
- ATP + flavodoxin (reduced) <-> H2O + dATP + flavodoxin (oxidized) in the cytosol. ribonucleoside-triphosphate reductase (ATP) (flavodoxin), no gene assigned.
- H+ + dATP + 3-Phosphoglycerate <-> dADP + 1,3-Bisphospho-D-glycerate in the cytosol. rxn90003 (EC 2.7.2.3), no gene assigned.
- H+ + 3-Phosphoglycerate + dGTP <-> 1,3-Bisphospho-D-glycerate + dGDP in the cytosol. rxn90002 (EC 2.7.2.3), no gene assigned.
- CTP + Mevalonic acid -> CDP + 5-phosphomevalonate in the cytosol. mevalonate kinase (ctp) (EC 2.7.1.36), no gene assigned.
- CTP + L-Cysteine + 4-phosphopantothenate -> Phosphate + H+ + CDP + (R)-4'-Phosphopantothenoyl-L-cysteine in the cytosol. phosphopantothenate-cysteine ligase (EC 6.3.2.5), no gene assigned.
- CTP + 1,2-diisoheptadecanoyl-sn-glycerol 3-phosphate <-> PPi + CDP-1,2-diisoheptadecanoylglycerol in the cytosol. isoheptadecanoyl-phosphatidate cytidylyltransferase (EC 2.7.7.41), no gene assigned.
- L-Serine + CDP-1,2-diisoheptadecanoylglycerol -> CMP + H+ + Diisoheptadecanoylphosphatidylserine in the cytosol. isoheptadecanoyl-CDPdiacylglycerol-serine O-phosphatidyltransferase (EC 2.7.8.8), no gene assigned.
- CTP + 1,2-dianteisoheptadecanoyl-sn-glycerol 3-phosphate <-> PPi + CDP-1,2-dianteisoheptadecanoylglycerol in the cytosol. anteisoheptadecanoyl-phosphatidate cytidylyltransferase (EC 2.7.7.41), no gene assigned.
- L-Serine + CDP-1,2-dianteisoheptadecanoylglycerol -> CMP + H+ + Dianteisoheptadecanoylphosphatidylserine in the cytosol. anteisoheptadecanoyl-CDPdiacylglycerol-serine O-phosphatidyltransferase (EC 2.7.8.8), no gene assigned.
- CTP + 1,2-diisotetradecanoyl-sn-glycerol 3-phosphate <-> PPi + CDP-1,2-diisotetradecanoylglycerol in the cytosol. isotetradecanoyl-phosphatidate cytidylyltransferase (EC 2.7.7.41), no gene assigned.
- L-Serine + CDP-1,2-diisotetradecanoylglycerol -> CMP + H+ + Diisotetradecanoylphosphatidylserine in the cytosol. isotetradecanoyl-CDPdiacylglycerol-serine O-phosphatidyltransferase (EC 2.7.8.8), no gene assigned.
- CTP + 1,2-diisopentadecanoyl-sn-glycerol 3-phosphate <-> PPi + CDP-1,2-diisopentadecanoylglycerol in the cytosol. isopentadecanoyl-phosphatidate cytidylyltransferase (EC 2.7.7.41), no gene assigned.
- L-Serine + CDP-1,2-diisopentadecanoylglycerol -> CMP + H+ + Diisopentadecanoylphosphatidylserine in the cytosol. isopentadecanoyl-CDPdiacylglycerol-serine O-phosphatidyltransferase (EC 2.7.8.8), no gene assigned.
- CTP + 1,2-dianteisopentadecanoyl-sn-glycerol 3-phosphate <-> PPi + CDP-1,2-dianteisopentadecanoylglycerol in the cytosol. anteisopentadecanoyl-phosphatidate cytidylyltransferase (EC 2.7.7.41), no gene assigned.
- L-Serine + CDP-1,2-dianteisopentadecanoylglycerol -> CMP + H+ + Dianteisopentadecanoylphosphatidylserine in the cytosol. anteisopentadecanoyl-CDPdiacylglycerol-serine O-phosphatidyltransferase (EC 2.7.8.8), no gene assigned.
- CTP + 1,2-diisohexadecanoyl-sn-glycerol 3-phosphate <-> PPi + CDP-1,2-diisohexadecanoylglycerol in the cytosol. isohexadecanoyl-phosphatidate cytidylyltransferase (EC 2.7.7.41), no gene assigned.
- L-Serine + CDP-1,2-diisohexadecanoylglycerol -> CMP + H+ + Diisohexadecanoylphosphatidylserine in the cytosol. isohexadecanoyl-CDPdiacylglycerol-serine O-phosphatidyltransferase (EC 2.7.8.8), no gene assigned.
- TPP + D-Xylulose5-phosphate <-> Glyceraldehyde3-phosphate + 2-(1,2-Dihydroxyethyl)-TPP in the cytosol. D-xylulose-5-phosphate:thiamin diphosphate (EC 2.2.1.1, 2.2.1.3), no gene assigned.
- TPP + Sedoheptulose7-phosphate <-> ribose-5-phosphate + 2-(1,2-Dihydroxyethyl)-TPP in the cytosol. D-Sedoheptulose-7-phosphate:thiamin diphosphate (EC 2.2.1.1), no gene assigned.
- CoA + 2-Amino-acetoacetate -> Acetyl-CoA + Glycine in the cytosol. Acetyl-CoA:glycine C-acetyltransferase (EC 2.3.1.29), no gene assigned.
- H2O + Glycodeoxycholate <-> Glycine + Deoxycholate in the cytosol. Glycodeoxycholate amidohydrolase (EC 3.5.1.24), no gene assigned.
- H2O + L-Prolinylglycine <-> Glycine + L-Proline in the cytosol. aminopeptidase (pro-gly) (EC 3.4.11.2), no gene assigned.
- Glycine + H+ + L-Cysteine + D-Xylulose5-phosphate + O-Acetyl-L-homoserine -> 3 H2O + CO2 + NH3 + Pyruvate + Acetate + GABA + 4-Methyl-5--2-phosphoethyl-thiazole in the cytosol. thiazole phosphate synthesis (xylulose 5-phosphate), yeast-specific, no gene assigned.
- L-Proline + Ubiquinone-8 -> H+ + 1-Pyrroline-5-carboxylate + Ubiquinol-8 in the cytosol. proline oxidase (EC 1.5.1.2), no gene assigned.
- H2O + Taurodeoxycholate <-> Taurine + Deoxycholate in the cytosol. Taurodeoxycholate amidohydrolase (EC 3.5.1.24), no gene assigned.
- ATP + D-Fructose -> ADP + D-fructose-6-phosphate in the cytosol. ATP:D-fructose 6-phosphotransferase (EC 2.7.1.1, 2.7.1.4), no gene assigned.
- PPi + D-fructose-6-phosphate -> Phosphate + H+ + D-fructose-1,6-bisphosphate in the cytosol. Pyrophosphate:D-fructose-6-phosphate 1-phosphotransferase (EC 2.7.1.90), no gene assigned.
- D-glucose-6-phosphate <-> D-fructose-6-phosphate in the cytosol. D-Glucose-6-phosphate ketol-isomerase (EC 5.3.1.9), no gene assigned.
- H2O + Glycerophosphodiester -> Alcohol + Glycerol-3-phosphate in the cytosol. Glycerophosphodiester glycerophosphohydrolase (EC 3.1.4.46), no gene assigned.
- H2O + Alcohol + R-S-S-R -> 2 RSH + ROOH in the cytosol. thiol-containing-reductant:hydroperoxide oxidoreductase (EC 1.11.1.15), no gene assigned.
- 2 RSH + ROOH <-> H2O + ROH + R-S-S-R in the cytosol. thiol-containing-reductant:hydroperoxide oxidoreductase (EC 1.11.1.15), no gene assigned.
- Glycerol-3-phosphate + 0.1 Palmitoyl-CoA + 0.03 strcoa + 0.03 Myristoyl-CoA + 0.07 fa11coa + 0.17 fa12coa + 0.01 fa1coa + 0.2 fa3coa + 0.34 fa4coa + 0.05 fa6coa <-> CoA + 0.01 1ag3p_BS in the cytosol. G3POA_BS (EC 2.3.1.15), no gene assigned.
- Glycerol-3-phosphate + 0.1 Palmitoyl-CoA + 0.03 strcoa + 0.03 Myristoyl-CoA + 0.07 Iso-C17:0 CoA + 0.17 Anteiso-C17:0 CoA + 0.01 Iso-C14:0 CoA + 0.2 Iso-C15:0 CoA + 0.34 Anteiso-C15:0 CoA + 0.05 Iso-C16:0 CoA <-> CoA + 0.01 1ag3p_BS in the cytosol. glycerol-3-phosphate O-acyltransferase (EC 2.3.1.15), no gene assigned.
- Glycerol-3-phosphate + Dodecanoyl-ACP -> ACP + 1-dodecanoyl-sn-glycerol 3-phosphate in the cytosol. glycerol-3-phosphate acyltransferase (C12:0) (EC 2.3.1.15), no gene assigned.
- Tetradecenoyl-ACP + 1-tetradec-7-enoyl-sn-glycerol 3-phosphate <-> ACP + 1,2-ditetradec-7-enoyl-sn-glycerol 3-phosphate in the cytosol. 1-tetradec-7-enoyl-sn-glycerol 3-phosphate O-acyltransferase (n-C14:1) (EC 2.3.1.51), no gene assigned.
- Octadecenoyl-ACP + 1-octadec-11-enoyl-sn-glycerol 3-phosphate <-> ACP + 1,2-dioctadec-11-enoyl-sn-glycerol 3-phosphate in the cytosol. 1-octadec-7-enoyl-sn-glycerol 3-phosphate O-acyltransferase (n-C18:1) (EC 2.3.1.51), no gene assigned.
- Glycerol-3-phosphate + Tetradecenoyl-ACP <-> ACP + 1-tetradec-7-enoyl-sn-glycerol 3-phosphate in the cytosol. glycerol-3-phosphate acyltransferase (C14:1) (EC 2.3.1.15), no gene assigned.
- Glycerol-3-phosphate + Octadecenoyl-ACP <-> ACP + 1-octadec-11-enoyl-sn-glycerol 3-phosphate in the cytosol. glycerol-3-phosphate acyltransferase (C18:1) (EC 2.3.1.15), no gene assigned.
- H2O + 1-octadec-11-enoyl-sn-glycerol 3-phosphate -> H+ + Glycerol-3-phosphate + octadecenoate in the cytosol. Lysophospholipase L1 (2-acylglycerophosphotidate, n-C18:1) (periplasm) (EC 3.1.1.5), no gene assigned.
- Glycerol-3-phosphate + Myristoyl-ACP -> ACP + 1-tetradecanoyl-sn-glycerol 3-phosphate in the cytosol. glycerol-3-phosphate acyltransferase (C14:0) (EC 2.3.1.15), no gene assigned.
- Myristoyl-ACP + 1-tetradecanoyl-sn-glycerol 3-phosphate -> ACP + 1,2-ditetradecanoyl-sn-glycerol 3-phosphate in the cytosol. 1-tetradecanoyl-sn-glycerol 3-phosphate O-acyltransferase (n-C14:0) (EC 2.3.1.51), no gene assigned.
- H2O + 1-tetradecanoyl-sn-glycerol 3-phosphate -> H+ + Glycerol-3-phosphate + Myristic acid in the cytosol. Lysophospholipase L1 (2-acylglycerophosphotidate, n-C14:0) (periplasm) (EC 3.1.1.5), no gene assigned.
- Glycerol-3-phosphate + Palmitoyl-ACP -> ACP + 1-hexadecanoyl-sn-glycerol 3-phosphate in the cytosol. glycerol-3-phosphate acyltransferase (C16:0) (EC 2.3.1.15), no gene assigned.
- Palmitoyl-ACP + 1-hexadecanoyl-sn-glycerol 3-phosphate -> ACP + 1,2-dihexadecanoyl-sn-glycerol 3-phosphate in the cytosol. 1-hexadecanoyl-sn-glycerol 3-phosphate O-acyltransferase (n-C16:0) (EC 2.3.1.51), no gene assigned.
- H2O + 1-hexadecanoyl-sn-glycerol 3-phosphate -> H+ + Glycerol-3-phosphate + Palmitate in the cytosol. Lysophospholipase L1 (2-acylglycerophosphotidate, n-C16:0) (periplasm) (EC 3.1.1.5), no gene assigned.
- Glycerol-3-phosphate + Hexadecenoyl-ACP -> ACP + 1-hexadec-9-enoyl-sn-glycerol 3-phosphate in the cytosol. glycerol-3-phosphate acyltransferase (C16:1) (EC 2.3.1.15), no gene assigned.
- Hexadecenoyl-ACP + 1-hexadec-9-enoyl-sn-glycerol 3-phosphate -> ACP + 1,2-dihexadec-9-enoyl-sn-glycerol 3-phosphate in the cytosol. 1-hexadec-7-enoyl-sn-glycerol 3-phosphate O-acyltransferase (n-C16:1) (EC 2.3.1.51), no gene assigned.
- H2O + 1-hexadec-9-enoyl-sn-glycerol 3-phosphate -> H+ + Glycerol-3-phosphate + hexadecenoate in the cytosol. Lysophospholipase L1 (2-acylglycerophosphotidate, n-C16:1) (periplasm) (EC 3.1.1.5), no gene assigned.
- Glycerol-3-phosphate + Octadecanoyl-ACP -> ACP + 1-octadecanoyl-sn-glycerol 3-phosphate in the cytosol. glycerol-3-phosphate acyltransferase (C18:0) (EC 2.3.1.15), no gene assigned.
- Octadecanoyl-ACP + 1-octadecanoyl-sn-glycerol 3-phosphate -> ACP + 1,2-dioctadecanoyl-sn-glycerol 3-phosphate in the cytosol. 1-octadecanoyl-sn-glycerol 3-phosphate O-acyltransferase (n-C18:0) (EC 2.3.1.51), no gene assigned.
- H2O + 1-octadecanoyl-sn-glycerol 3-phosphate -> H+ + Glycerol-3-phosphate + ocdca in the cytosol. Lysophospholipase L1 (2-acylglycerophosphotidate, n-C18:0) (periplasm) (EC 3.1.1.5), no gene assigned.
- Glycerol-3-phosphate + Palmitoyl-CoA -> CoA + 1-hexadecanoyl-sn-glycerol 3-phosphate in the cytosol. palmitoyl-glycerol-3-phosphate O-acyltransferase (EC 2.3.1.15), no gene assigned.
- Palmitoyl-CoA + 1-hexadecanoyl-sn-glycerol 3-phosphate -> CoA + 1,2-dihexadecanoyl-sn-glycerol 3-phosphate in the cytosol. palmitoyl-1-acylglycerol-3-phosphate O-acyltransferase (EC 2.3.1.51), no gene assigned.
- Glycerol-3-phosphate + Myristoyl-CoA -> CoA + 1-tetradecanoyl-sn-glycerol 3-phosphate in the cytosol. myristoyl-glycerol-3-phosphate O-acyltransferase (EC 2.3.1.15), no gene assigned.
- Myristoyl-CoA + 1-tetradecanoyl-sn-glycerol 3-phosphate -> CoA + 1,2-ditetradecanoyl-sn-glycerol 3-phosphate in the cytosol. myristoyl-1-acylglycerol-3-phosphate O-acyltransferase (EC 2.3.1.51), no gene assigned.
- Glycerol-3-phosphate + fa11coa -> CoA + 1-isoheptadecanoyl-sn-glycerol 3-phosphate in the cytosol. isoheptadecanoyl-glycerol-3-phosphate O-acyltransferase (EC 2.3.1.15), no gene assigned.
- fa11coa + 1-isoheptadecanoyl-sn-glycerol 3-phosphate -> CoA + 1,2-diisoheptadecanoyl-sn-glycerol 3-phosphate in the cytosol. isoheptadecanoyl-1-acylglycerol-3-phosphate O-acyltransferase (EC 2.3.1.51), no gene assigned.
- Glycerol-3-phosphate + fa12coa -> CoA + 1-anteisoheptadecanoyl-sn-glycerol 3-phosphate in the cytosol. anteisoheptadecanoyl-glycerol-3-phosphate O-acyltransferase (EC 2.3.1.15), no gene assigned.
- fa12coa + 1-anteisoheptadecanoyl-sn-glycerol 3-phosphate -> CoA + 1,2-dianteisoheptadecanoyl-sn-glycerol 3-phosphate in the cytosol. anteisoheptadecanoyl-1-acylglycerol-3-phosphate O-acyltransferase (EC 2.3.1.51), no gene assigned.
- Glycerol-3-phosphate + fa1coa -> CoA + 1-isotetradecanoyl-sn-glycerol 3-phosphate in the cytosol. isotetradecanoyl-glycerol-3-phosphate O-acyltransferase (EC 2.3.1.15), no gene assigned.
- fa1coa + 1-isotetradecanoyl-sn-glycerol 3-phosphate -> CoA + 1,2-diisotetradecanoyl-sn-glycerol 3-phosphate in the cytosol. isotetradecanoyl-1-acylglycerol-3-phosphate O-acyltransferase (EC 2.3.1.51), no gene assigned.
- Glycerol-3-phosphate + fa3coa -> CoA + 1-isopentadecanoyl-sn-glycerol 3-phosphate in the cytosol. isopentadecanoyl-glycerol-3-phosphate O-acyltransferase (EC 2.3.1.15), no gene assigned.
- fa3coa + 1-isopentadecanoyl-sn-glycerol 3-phosphate -> CoA + 1,2-diisopentadecanoyl-sn-glycerol 3-phosphate in the cytosol. isopentadecanoyl-1-acylglycerol-3-phosphate O-acyltransferase (EC 2.3.1.51), no gene assigned.
- Glycerol-3-phosphate + fa4coa -> CoA + 1-anteisopentadecanoyl-sn-glycerol 3-phosphate in the cytosol. anteisopentadecanoyl-glycerol-3-phosphate O-acyltransferase (EC 2.3.1.15), no gene assigned.